Methanobrevibacter smithii ATCC 35061 (vivarium-collective/Rebekahs_Rotation_Project): Lysine metabolism
Organism: Methanobrevibacter smithii ATCC 35061
7 reactions and 5 genes.

- LL-2,6-Diaminoheptanedioate + 2-Oxoglutarate <=> L-glutamate(1-) + Water + proton + 2,3,4,5-Tetrahydrodipicolinate in the cytoplasm. L,L-diaminopimelate aminotransferase (EC 2.6.1.83), encoded by 420247.6.peg.1426.
- 6-amino-2-oxohexanoic acid <=> 1-piperideine-2-carboxylate + Water in the cytoplasm. 6-Amino-2-oxohexanoate cyclation, spontaneous (no gene).
- LL-2,6-Diaminoheptanedioate <=> meso-2,6-Diaminoheptanedioate in the cytoplasm. diaminopimelate epimerase (EC 5.1.1.7), encoded by 420247.6.peg.1345.
- meso-2,6-Diaminoheptanedioate + proton => carbon dioxide + L-lysinium(1+) in the cytoplasm. diaminopimelate decarboxylase (EC 4.1.1.20), encoded by 420247.6.peg.1344.
- L-Aspartate 4-semialdehyde + pyruvate => 2,3-Dihydrodipicolinate + 2 Water + proton in the cytoplasm. dihydrodipicolinate synthase (EC 4.3.3.7), encoded by 420247.6.peg.810.
- 2,3-Dihydrodipicolinate + proton + Nicotinamide adenine dinucleotide phosphate - reduced => Nicotinamide adenine dinucleotide phosphate + 2,3,4,5-Tetrahydrodipicolinate in the cytoplasm. dihydrodipicolinate reductase (NADPH) (EC 1.3.1.26), encoded by 420247.6.peg.809.
- L-2-Amino-6-oxopimelate => Water + proton + 2,3,4,5-Tetrahydrodipicolinate in the cytoplasm. L-2-Amino-6-oxopimelate conversion to 2,3,4,5-Tetrahydrodipicolinate (spontaneous), spontaneous (no gene).

Genes: 420247.6.peg.1426, 420247.6.peg.1344, 420247.6.peg.1345, 420247.6.peg.809, 420247.6.peg.810